# Cardiolipin Biosynthesis CL(18:2(9Z,12Z)/16:0/20:3(11Z,14Z,17Z)/16:0) (SMP0216938)

Organism: Homo sapiens
Category: Metabolite Pathway / Metabolic

## Summary
Cardiolipin (CL) is an important component of the inner mitochondrial membrane where it constitutes about 20% of the total lipid composition. It is essential for the optimal function of numerous enzymes that are involved in mitochondrial energy metabolism (Wikipedia). Cardiolipin biosynthesis occurs mainly in the mitochondria, but there also exists an alternative synthesis route for CDP-diacylglycerol that takes place in the endoplasmic reticulum. This second route may supplement this pathway. All membrane-localized enzymes are coloured dark green in the image. First, dihydroxyacetone phosphate (or glycerone phosphate) from glycolysis is used by the cytosolic enzyme glycerol-3-phosphate dehydrogenase [NAD(+)] to synthesize sn-glycerol 3-phosphate. Second, the mitochondrial outer membrane enzyme glycerol-3-phosphate acyltransferase esterifies an acyl-group to the sn-1 position of sn-glycerol 3-phosphate to form 1-acyl-sn-glycerol 3-phosphate (lysophosphatidic acid or LPA). Third, the enzyme 1-acyl-sn-glycerol-3-phosphate acyltransferase converts LPA into phosphatidic acid (PA or 1,2-diacyl-sn-glycerol 3-phosphate) by esterifying an acyl-group to the sn-2 position of the glycerol backbone. PA is then transferred to the inner mitochondrial membrane to continue cardiolipin synthesis. Fourth, magnesium-dependent phosphatidate cytidylyltransferase catalyzes the conversion of PA into CDP-diacylglycerol. Fifth, CDP-diacylglycerol--glycerol-3-phosphate 3-phosphatidyltransferase synthesizes phosphatidylglycerophosphate (PGP). Sixth, phosphatidylglycerophosphatase and protein-tyrosine phosphatase dephosphorylates PGP to form phosphatidylglycerol (PG). Last, cardiolipin synthase catalyzes the synthesis of cardiolipin by transferring a phosphatidyl group from a second CDP-diacylglycerol to PG. It requires a divalent metal cation cofactor.

## References
PMID 16678169, PMID 21173190, PMID 22409430, PMID 18238778, PMID 24549054, PMID 7772607, PMID 14702039, PMID 17974005